One subsystem of Path2Models BMID000000140466, a genome-scale metabolic model of Macaca mulatta: 2 reactions and 5 genes.
The model assigns no subsystems; reactions are grouped by the KEGG pathway of their KEGG reaction, so a group may be only a fragment of its pathway. Arrows are two-way because the pipeline did not curate directions.

1. Testosterone:NADP+ 17-oxidoreductase, EC 1.1.1.239, 1.1.1.51, 1.1.1.62, 1.1.1.63, 1.1.1.64
   H(+) + androstenedione + NADPH <-> testosterone + NADP(+)  (intracellular)
   Genes: HSD17B3 or LOC711440 or HSD17B6 or HSD17B2 or HSD17B8

2. Testosterone:NAD+ 17-oxidoreductase, EC 1.1.1.239, 1.1.1.51, 1.1.1.62, 1.1.1.63
   H(+) + NADH(2-) + androstenedione <-> testosterone + NAD(+)  (intracellular)
   Genes: HSD17B6 or HSD17B2 or HSD17B8 or HSD17B3

Subsystem: Steroid degradation